Escherichia_coli_K12_SEED_model (yw595/SEED): D-Glutamine and D-glutamate metabolism
Organism: Escherichia coli K-12
3 reactions and 3 genes.
The model file names no subsystems; reactions are grouped by the subsystem or pathway that their identifiers have in BiGG, VMH, KEGG or MetaCyc, so a group may be only a fragment of its pathway.

1. L-Glutamate racemase, EC 5.1.1.3
   L-Glutamate ⇌ D-Glutamate  (cytosol)
   Genes: murI

2. UDP-N-acetylmuramoyl-L-alanine:D-glutamate ligase(ADP-forming), EC 6.3.2.9
   ATP + D-Glutamate + UDP-N-acetylmuramoyl-L-alanine → ADP + Phosphate + H+ + UDP-N-acetylmuramoyl-L-alanyl-D-glutamate  (cytosol)
   Genes: murD

3. UDP-N-acetylmuramate:L-alanine ligase (ADP-forming), EC 6.3.2.8
   ATP + L-Alanine + UDP-MurNAc → ADP + Phosphate + H+ + UDP-N-acetylmuramoyl-L-alanine  (cytosol)
   Genes: murC

Genes: murI, murD, murC